One subsystem of AGORA2 Enterococcus faecalis B2557, a genome-scale metabolic model of Enterococcus faecalis B2557, version 2.01: 3 reactions and 3 genes.

1. Superoxide Dismutase, EC 1.15.1.1
   2 H+ + 2 superoxide → Hydrogen peroxide + O2  (cytosol)
   Genes: SA3_RS06530
   KEGG R00275; MetaNetX MNXR104498

2. hydrogen peroxide reductase (thioredoxin), EC 1.11.1.7
   Hydrogen peroxide + Reduced thioredoxin → 2 H2O + Oxidized thioredoxin  (cytosol)
   Genes: SA3_RS11095
   MetaNetX MNXR84323

3. Hydrogen-Peroxide:Hydrogen-Peroxide Oxidoreductase Ec:1.11.1.6
   2 Hydrogen peroxide → 2 H2O + O2  (cytosol)
   Genes: SA3_RS12010
   MetaNetX MNXR1045

Subsystem: ROS detoxification